A KEGG organism pathway
Organism: Alcaligenes faecalis JQ135 (Prokaryotes > Bacteria > Betaproteobacteria > Alcaligenes)
Genes are placed on KEGG's reference pathway by orthology. The organism may not use every step.

Genes:
  mutS (AFA_04395): DNA mismatch repair protein MutS [K03555]
  AFA_03930: DNA mismatch repair protein MutL [K03572]
  AFA_07540: DNA helicase II [K03657; EC 5.6.2.4]
  AFA_07385: exodeoxyribonuclease VII large subunit [K03601; EC 3.1.11.6]
  AFA_05180: exodeoxyribonuclease VII small subunit [K03602; EC 3.1.11.6]
  AFA_07205: DNA polymerase III subunit epsilon [K10857; EC 3.1.11.-]
  recJ (AFA_07785): single-stranded-DNA-specific exonuclease RecJ [K07462; EC 3.1.-.-]
  AFA_09845: single-stranded DNA-binding protein [K03111]
  AFA_12270: single-stranded DNA-binding protein [K03111]
  AFA_17875: single-stranded DNA-binding protein [K03111]
  AFA_05370: DNA polymerase III subunit alpha [K02337; EC 2.7.7.7]
  AFA_00010: DNA polymerase III subunit beta [K02338; EC 2.7.7.7]
  AFA_04095: DNA polymerase III subunit gamma/tau [K02343; EC 2.7.7.7]
  AFA_12855: DNA polymerase III subunit delta [K02340; EC 2.7.7.7]
  holB (AFA_10075): DNA polymerase III subunit delta' [K02341; EC 2.7.7.7]
  AFA_05900: DNA polymerase III subunit epsilon [K02342; EC 2.7.7.7]
  AFA_15190: DNA polymerase III subunit epsilon [K02342; EC 2.7.7.7]
  AFA_13035: DNA polymerase III subunit chi [K02339; EC 2.7.7.7]
  AFA_13290: DNA ligase (NAD(+)) LigA [K01972; EC 6.5.1.2]

This pathway is Mismatch repair - Alcaligenes faecalis JQ135.
KEGG pathway afq03430
Class: Genetic Information Processing > Replication and repair

DNA mismatch repair (MMR) is a highly conserved biological pathway that plays a key role in maintaining genomic stability. MMR corrects DNA mismatches generated during DNA replication, thereby preventing mutations from becoming permanent in dividing cells. MMR also suppresses homologous recombination and was recently shown to play a role in DNA damage signaling. Defects in MMR are associated with genome-wide instability, predisposition to certain types of cancer including HNPCC, resistance to certain chemotherapeutic agents, and abnormalities in meiosis and sterility in mammalian systems. The Escherichia coli MMR pathway has been extensively studied and is well characterized. In E. coli, the mismatch-activated MutS-MutL-ATP complex licenses MutH to incise the nearest unmethylated GATC sequence. UvrD and an exonuclease generate a gap. This gap is filled by pol III and DNA ligase. The GATC sites are then methylated by Dam. Several human MMR proteins have been identified based on their homology to E. coli MMR proteins. These include human homologs of MutS and MutL. Although E. coli MutS and MutL proteins are homodimers, human MutS and MutL homologs are heterodimers. The role of hemimethylated dGATC sites as a signal for strand discrimination is not conserved from E. coli to human. Human MMR is presumed to be nick-directed in vivo, and is thought to discriminate daughter and template strands using a strand-specific nick.
